cochliobolus_maize_leaf_community (niazchebuet/mazie_CH): Reactions with no subsystem (part 30 of 95)
Organism: an organism or community that the file does not name
2349 reactions and 3344 genes.

974. MR00397_mod[v]
   H2O + Sucrose → D-Fructose + Alpha-Glucose  (vacuole)
   Genes: GRMZM2G095725 or incw3 or GRMZM2G095725 or GRMZM2G022782 or GRMZM2G095725 or ivr2 or GRMZM2G095725 or incw1 or GRMZM2G095725 or GRMZM2G118737 or GRMZM2G095725 or GRMZM2G170842 or GRMZM2G095725 or GRMZM2G136139 or GRMZM2G095725 or GRMZM2G007277 or GRMZM2G095725 or GRMZM2G463871 or GRMZM2G095725 or GRMZM2G084694 or GRMZM2G095725 or gpm24 or GRMZM2G095725 or GRMZM2G119941 or GRMZM2G095725 or GRMZM2G018716 or GRMZM2G095725 or GRMZM2G018692 or GRMZM2G095725 or ivr1 or GRMZM2G095725 or mn1 or GRMZM2G095725 or GRMZM2G115451 or GRMZM2G095725 or GRMZM2G084940 or incw3 or GRMZM2G022782 or incw3 or ivr2 or incw3 or incw1 or incw3 or GRMZM2G118737 or incw3 or GRMZM2G170842 or incw3 or GRMZM2G136139 or incw3 or GRMZM2G007277 or incw3 or GRMZM2G463871 or incw3 or GRMZM2G084694 or incw3 or gpm24 or incw3 or GRMZM2G119941 or incw3 or GRMZM2G018716 or incw3 or GRMZM2G018692 or incw3 or ivr1 or incw3 or mn1 or incw3 or GRMZM2G115451 or incw3 or GRMZM2G084940 or GRMZM2G022782 or ivr2 or GRMZM2G022782 or incw1 or GRMZM2G022782 or GRMZM2G118737 or GRMZM2G022782 or GRMZM2G170842 or GRMZM2G022782 or GRMZM2G136139 or GRMZM2G022782 or GRMZM2G007277 or GRMZM2G022782 or GRMZM2G463871 or GRMZM2G022782 or GRMZM2G084694 or GRMZM2G022782 or gpm24 or GRMZM2G022782 or GRMZM2G119941 or GRMZM2G022782 or GRMZM2G018716 or GRMZM2G022782 or GRMZM2G018692 or GRMZM2G022782 or ivr1 or GRMZM2G022782 or mn1 or GRMZM2G022782 or GRMZM2G115451 or GRMZM2G022782 or GRMZM2G084940 or ivr2 or incw1 or ivr2 or GRMZM2G118737 or ivr2 or GRMZM2G170842 or ivr2 or GRMZM2G136139 or ivr2 or GRMZM2G007277 or ivr2 or GRMZM2G463871 or ivr2 or GRMZM2G084694 or ivr2 or gpm24 or ivr2 or GRMZM2G119941 or ivr2 or GRMZM2G018716 or ivr2 or GRMZM2G018692 or ivr2 or ivr1 or ivr2 or mn1 or ivr2 or GRMZM2G115451 or ivr2 or GRMZM2G084940 or incw1 or GRMZM2G118737 or incw1 or GRMZM2G170842 or incw1 or GRMZM2G136139 or incw1 or GRMZM2G007277 or incw1 or GRMZM2G463871 or incw1 or GRMZM2G084694 or incw1 or gpm24 or incw1 or GRMZM2G119941 or incw1 or GRMZM2G018716 or incw1 or GRMZM2G018692 or incw1 or ivr1 or incw1 or mn1 or incw1 or GRMZM2G115451 or incw1 or GRMZM2G084940 or GRMZM2G118737 or GRMZM2G170842 or GRMZM2G118737 or GRMZM2G136139 or GRMZM2G118737 or GRMZM2G007277 or GRMZM2G118737 or GRMZM2G463871 or GRMZM2G118737 or GRMZM2G084694 or GRMZM2G118737 or gpm24 or GRMZM2G118737 or GRMZM2G119941 or GRMZM2G118737 or GRMZM2G018716 or GRMZM2G118737 or GRMZM2G018692 or GRMZM2G118737 or ivr1 or GRMZM2G118737 or mn1 or GRMZM2G118737 or GRMZM2G115451 or GRMZM2G118737 or GRMZM2G084940 or GRMZM2G170842 or GRMZM2G136139 or GRMZM2G170842 or GRMZM2G007277 or GRMZM2G170842 or GRMZM2G463871 or GRMZM2G170842 or GRMZM2G084694 or GRMZM2G170842 or gpm24 or GRMZM2G170842 or GRMZM2G119941 or GRMZM2G170842 or GRMZM2G018716 or GRMZM2G170842 or GRMZM2G018692 or GRMZM2G170842 or ivr1 or GRMZM2G170842 or mn1 or GRMZM2G170842 or GRMZM2G115451 or GRMZM2G170842 or GRMZM2G084940 or GRMZM2G136139 or GRMZM2G007277 or GRMZM2G136139 or GRMZM2G463871 or GRMZM2G136139 or GRMZM2G084694 or GRMZM2G136139 or gpm24 or GRMZM2G136139 or GRMZM2G119941 or GRMZM2G136139 or GRMZM2G018716 or GRMZM2G136139 or GRMZM2G018692 or GRMZM2G136139 or ivr1 or GRMZM2G136139 or mn1 or GRMZM2G136139 or GRMZM2G115451 or GRMZM2G136139 or GRMZM2G084940 or GRMZM2G007277 or GRMZM2G463871 or GRMZM2G007277 or GRMZM2G084694 or GRMZM2G007277 or gpm24 or GRMZM2G007277 or GRMZM2G119941 or GRMZM2G007277 or GRMZM2G018716 or GRMZM2G007277 or GRMZM2G018692 or GRMZM2G007277 or ivr1 or GRMZM2G007277 or mn1 or GRMZM2G007277 or GRMZM2G115451 or GRMZM2G007277 or GRMZM2G084940 or GRMZM2G463871 or GRMZM2G084694 or GRMZM2G463871 or gpm24 or GRMZM2G463871 or GRMZM2G119941 or GRMZM2G463871 or GRMZM2G018716 or GRMZM2G463871 or GRMZM2G018692 or GRMZM2G463871 or ivr1 or GRMZM2G463871 or mn1 or GRMZM2G463871 or GRMZM2G115451 or GRMZM2G463871 or GRMZM2G084940 or GRMZM2G084694 or gpm24 or GRMZM2G084694 or GRMZM2G119941 or GRMZM2G084694 or GRMZM2G018716 or GRMZM2G084694 or GRMZM2G018692 or GRMZM2G084694 or ivr1 or GRMZM2G084694 or mn1 or GRMZM2G084694 or GRMZM2G115451 or GRMZM2G084694 or GRMZM2G084940 or gpm24 or GRMZM2G119941 or gpm24 or GRMZM2G018716 or gpm24 or GRMZM2G018692 or gpm24 or ivr1 or gpm24 or mn1 or gpm24 or GRMZM2G115451 or gpm24 or GRMZM2G084940 or GRMZM2G119941 or GRMZM2G018716 or GRMZM2G119941 or GRMZM2G018692 or GRMZM2G119941 or ivr1 or GRMZM2G119941 or mn1 or GRMZM2G119941 or GRMZM2G115451 or GRMZM2G119941 or GRMZM2G084940 or GRMZM2G018716 or GRMZM2G018692 or GRMZM2G018716 or ivr1 or GRMZM2G018716 or mn1 or GRMZM2G018716 or GRMZM2G115451 or GRMZM2G018716 or GRMZM2G084940 or GRMZM2G018692 or ivr1 or GRMZM2G018692 or mn1 or GRMZM2G018692 or GRMZM2G115451 or GRMZM2G018692 or GRMZM2G084940 or ivr1 or mn1 or ivr1 or GRMZM2G115451 or ivr1 or GRMZM2G084940 or mn1 or GRMZM2G115451 or mn1 or GRMZM2G084940 or GRMZM2G115451 or GRMZM2G084940

975. MR00405[v]
   2 Sucrose → 6-Kestose + Alpha-Glucose  (vacuole)

976. MR00883[v]
   2 Sucrose → (2,1-Beta-D-Fructosyl)N + Alpha-Glucose  (vacuole)
   Genes: ivr2 or GRMZM2G463871 or ivr2 or ivr1 or GRMZM2G463871 or ivr1

977. MR00403[w]
   2 1-Kestotriose → Nystose + Sucrose  (compartment w)

978. MR00229[w]
   1-Kestotriose + Sucrose ⇌ Bifurcose + Alpha-Glucose  (compartment w)

979. MR00397_mod[w]
   H2O + Sucrose → D-Fructose + Alpha-Glucose  (compartment w)
   Genes: GRMZM2G095725 or incw3 or GRMZM2G095725 or GRMZM2G022782 or GRMZM2G095725 or ivr2 or GRMZM2G095725 or incw1 or GRMZM2G095725 or GRMZM2G118737 or GRMZM2G095725 or GRMZM2G170842 or GRMZM2G095725 or GRMZM2G136139 or GRMZM2G095725 or GRMZM2G007277 or GRMZM2G095725 or GRMZM2G463871 or GRMZM2G095725 or GRMZM2G084694 or GRMZM2G095725 or gpm24 or GRMZM2G095725 or GRMZM2G119941 or GRMZM2G095725 or GRMZM2G018716 or GRMZM2G095725 or GRMZM2G018692 or GRMZM2G095725 or ivr1 or GRMZM2G095725 or mn1 or GRMZM2G095725 or GRMZM2G115451 or GRMZM2G095725 or GRMZM2G084940 or incw3 or GRMZM2G022782 or incw3 or ivr2 or incw3 or incw1 or incw3 or GRMZM2G118737 or incw3 or GRMZM2G170842 or incw3 or GRMZM2G136139 or incw3 or GRMZM2G007277 or incw3 or GRMZM2G463871 or incw3 or GRMZM2G084694 or incw3 or gpm24 or incw3 or GRMZM2G119941 or incw3 or GRMZM2G018716 or incw3 or GRMZM2G018692 or incw3 or ivr1 or incw3 or mn1 or incw3 or GRMZM2G115451 or incw3 or GRMZM2G084940 or GRMZM2G022782 or ivr2 or GRMZM2G022782 or incw1 or GRMZM2G022782 or GRMZM2G118737 or GRMZM2G022782 or GRMZM2G170842 or GRMZM2G022782 or GRMZM2G136139 or GRMZM2G022782 or GRMZM2G007277 or GRMZM2G022782 or GRMZM2G463871 or GRMZM2G022782 or GRMZM2G084694 or GRMZM2G022782 or gpm24 or GRMZM2G022782 or GRMZM2G119941 or GRMZM2G022782 or GRMZM2G018716 or GRMZM2G022782 or GRMZM2G018692 or GRMZM2G022782 or ivr1 or GRMZM2G022782 or mn1 or GRMZM2G022782 or GRMZM2G115451 or GRMZM2G022782 or GRMZM2G084940 or ivr2 or incw1 or ivr2 or GRMZM2G118737 or ivr2 or GRMZM2G170842 or ivr2 or GRMZM2G136139 or ivr2 or GRMZM2G007277 or ivr2 or GRMZM2G463871 or ivr2 or GRMZM2G084694 or ivr2 or gpm24 or ivr2 or GRMZM2G119941 or ivr2 or GRMZM2G018716 or ivr2 or GRMZM2G018692 or ivr2 or ivr1 or ivr2 or mn1 or ivr2 or GRMZM2G115451 or ivr2 or GRMZM2G084940 or incw1 or GRMZM2G118737 or incw1 or GRMZM2G170842 or incw1 or GRMZM2G136139 or incw1 or GRMZM2G007277 or incw1 or GRMZM2G463871 or incw1 or GRMZM2G084694 or incw1 or gpm24 or incw1 or GRMZM2G119941 or incw1 or GRMZM2G018716 or incw1 or GRMZM2G018692 or incw1 or ivr1 or incw1 or mn1 or incw1 or GRMZM2G115451 or incw1 or GRMZM2G084940 or GRMZM2G118737 or GRMZM2G170842 or GRMZM2G118737 or GRMZM2G136139 or GRMZM2G118737 or GRMZM2G007277 or GRMZM2G118737 or GRMZM2G463871 or GRMZM2G118737 or GRMZM2G084694 or GRMZM2G118737 or gpm24 or GRMZM2G118737 or GRMZM2G119941 or GRMZM2G118737 or GRMZM2G018716 or GRMZM2G118737 or GRMZM2G018692 or GRMZM2G118737 or ivr1 or GRMZM2G118737 or mn1 or GRMZM2G118737 or GRMZM2G115451 or GRMZM2G118737 or GRMZM2G084940 or GRMZM2G170842 or GRMZM2G136139 or GRMZM2G170842 or GRMZM2G007277 or GRMZM2G170842 or GRMZM2G463871 or GRMZM2G170842 or GRMZM2G084694 or GRMZM2G170842 or gpm24 or GRMZM2G170842 or GRMZM2G119941 or GRMZM2G170842 or GRMZM2G018716 or GRMZM2G170842 or GRMZM2G018692 or GRMZM2G170842 or ivr1 or GRMZM2G170842 or mn1 or GRMZM2G170842 or GRMZM2G115451 or GRMZM2G170842 or GRMZM2G084940 or GRMZM2G136139 or GRMZM2G007277 or GRMZM2G136139 or GRMZM2G463871 or GRMZM2G136139 or GRMZM2G084694 or GRMZM2G136139 or gpm24 or GRMZM2G136139 or GRMZM2G119941 or GRMZM2G136139 or GRMZM2G018716 or GRMZM2G136139 or GRMZM2G018692 or GRMZM2G136139 or ivr1 or GRMZM2G136139 or mn1 or GRMZM2G136139 or GRMZM2G115451 or GRMZM2G136139 or GRMZM2G084940 or GRMZM2G007277 or GRMZM2G463871 or GRMZM2G007277 or GRMZM2G084694 or GRMZM2G007277 or gpm24 or GRMZM2G007277 or GRMZM2G119941 or GRMZM2G007277 or GRMZM2G018716 or GRMZM2G007277 or GRMZM2G018692 or GRMZM2G007277 or ivr1 or GRMZM2G007277 or mn1 or GRMZM2G007277 or GRMZM2G115451 or GRMZM2G007277 or GRMZM2G084940 or GRMZM2G463871 or GRMZM2G084694 or GRMZM2G463871 or gpm24 or GRMZM2G463871 or GRMZM2G119941 or GRMZM2G463871 or GRMZM2G018716 or GRMZM2G463871 or GRMZM2G018692 or GRMZM2G463871 or ivr1 or GRMZM2G463871 or mn1 or GRMZM2G463871 or GRMZM2G115451 or GRMZM2G463871 or GRMZM2G084940 or GRMZM2G084694 or gpm24 or GRMZM2G084694 or GRMZM2G119941 or GRMZM2G084694 or GRMZM2G018716 or GRMZM2G084694 or GRMZM2G018692 or GRMZM2G084694 or ivr1 or GRMZM2G084694 or mn1 or GRMZM2G084694 or GRMZM2G115451 or GRMZM2G084694 or GRMZM2G084940 or gpm24 or GRMZM2G119941 or gpm24 or GRMZM2G018716 or gpm24 or GRMZM2G018692 or gpm24 or ivr1 or gpm24 or mn1 or gpm24 or GRMZM2G115451 or gpm24 or GRMZM2G084940 or GRMZM2G119941 or GRMZM2G018716 or GRMZM2G119941 or GRMZM2G018692 or GRMZM2G119941 or ivr1 or GRMZM2G119941 or mn1 or GRMZM2G119941 or GRMZM2G115451 or GRMZM2G119941 or GRMZM2G084940 or GRMZM2G018716 or GRMZM2G018692 or GRMZM2G018716 or ivr1 or GRMZM2G018716 or mn1 or GRMZM2G018716 or GRMZM2G115451 or GRMZM2G018716 or GRMZM2G084940 or GRMZM2G018692 or ivr1 or GRMZM2G018692 or mn1 or GRMZM2G018692 or GRMZM2G115451 or GRMZM2G018692 or GRMZM2G084940 or ivr1 or mn1 or ivr1 or GRMZM2G115451 or ivr1 or GRMZM2G084940 or mn1 or GRMZM2G115451 or mn1 or GRMZM2G084940 or GRMZM2G115451 or GRMZM2G084940

980. MR00405[w]
   2 Sucrose → 6-Kestose + Alpha-Glucose  (compartment w)

981. MR00883[w]
   2 Sucrose → (2,1-Beta-D-Fructosyl)N + Alpha-Glucose  (compartment w)
   Genes: ivr2 or GRMZM2G463871 or ivr2 or ivr1 or GRMZM2G463871 or ivr1

982. MR00404[v]
   1-Kestotriose → 6G-Kestotetraose  (vacuole)

983. MR00404[w]
   1-Kestotriose → 6G-Kestotetraose  (compartment w)

984. MR00407[p]
   1-4-Alpha-D-Glucan + 19.5 H2O → 36 H+ + 7.5 Maltose  (compartment p)
   Genes: GRMZM2G033339 or GRMZM2G035749 or GRMZM2G033339 or GRMZM2G151468 or GRMZM2G033339 or GRMZM2G077202 or GRMZM2G033339 or GRMZM2G054227 or GRMZM2G033339 or GRMZM2G446515 or GRMZM2G033339 or GRMZM2G425398 or GRMZM2G033339 or amyb5 or GRMZM2G033339 or GRMZM2G181284 or GRMZM2G033339 or GRMZM2G025833 or GRMZM2G033339 or GRMZM2G069486 or GRMZM2G033339 or GRMZM2G175218 or GRMZM2G033339 or GRMZM2G119273 or GRMZM2G033339 or GRMZM2G462258 or GRMZM2G033339 or GRMZM5G803981 or GRMZM2G033339 or GRMZM2G450125 or GRMZM2G033339 or GRMZM2G347708 or GRMZM2G033339 or GRMZM2G082034 or GRMZM2G033339 or GRMZM2G007939 or GRMZM2G035749 or GRMZM2G151468 or GRMZM2G035749 or GRMZM2G077202 or GRMZM2G035749 or GRMZM2G054227 or GRMZM2G035749 or GRMZM2G446515 or GRMZM2G035749 or GRMZM2G425398 or GRMZM2G035749 or amyb5 or GRMZM2G035749 or GRMZM2G181284 or GRMZM2G035749 or GRMZM2G025833 or GRMZM2G035749 or GRMZM2G069486 or GRMZM2G035749 or GRMZM2G175218 or GRMZM2G035749 or GRMZM2G119273 or GRMZM2G035749 or GRMZM2G462258 or GRMZM2G035749 or GRMZM5G803981 or GRMZM2G035749 or GRMZM2G450125 or GRMZM2G035749 or GRMZM2G347708 or GRMZM2G035749 or GRMZM2G082034 or GRMZM2G035749 or GRMZM2G007939 or GRMZM2G151468 or GRMZM2G077202 or GRMZM2G151468 or GRMZM2G054227 or GRMZM2G151468 or GRMZM2G446515 or GRMZM2G151468 or GRMZM2G425398 or GRMZM2G151468 or amyb5 or GRMZM2G151468 or GRMZM2G181284 or GRMZM2G151468 or GRMZM2G025833 or GRMZM2G151468 or GRMZM2G069486 or GRMZM2G151468 or GRMZM2G175218 or GRMZM2G151468 or GRMZM2G119273 or GRMZM2G151468 or GRMZM2G462258 or GRMZM2G151468 or GRMZM5G803981 or GRMZM2G151468 or GRMZM2G450125 or GRMZM2G151468 or GRMZM2G347708 or GRMZM2G151468 or GRMZM2G082034 or GRMZM2G151468 or GRMZM2G007939 or GRMZM2G077202 or GRMZM2G054227 or GRMZM2G077202 or GRMZM2G446515 or GRMZM2G077202 or GRMZM2G425398 or GRMZM2G077202 or amyb5 or GRMZM2G077202 or GRMZM2G181284 or GRMZM2G077202 or GRMZM2G025833 or GRMZM2G077202 or GRMZM2G069486 or GRMZM2G077202 or GRMZM2G175218 or GRMZM2G077202 or GRMZM2G119273 or GRMZM2G077202 or GRMZM2G462258 or GRMZM2G077202 or GRMZM5G803981 or GRMZM2G077202 or GRMZM2G450125 or GRMZM2G077202 or GRMZM2G347708 or GRMZM2G077202 or GRMZM2G082034 or GRMZM2G077202 or GRMZM2G007939 or GRMZM2G054227 or GRMZM2G446515 or GRMZM2G054227 or GRMZM2G425398 or GRMZM2G054227 or amyb5 or GRMZM2G054227 or GRMZM2G181284 or GRMZM2G054227 or GRMZM2G025833 or GRMZM2G054227 or GRMZM2G069486 or GRMZM2G054227 or GRMZM2G175218 or GRMZM2G054227 or GRMZM2G119273 or GRMZM2G054227 or GRMZM2G462258 or GRMZM2G054227 or GRMZM5G803981 or GRMZM2G054227 or GRMZM2G450125 or GRMZM2G054227 or GRMZM2G347708 or GRMZM2G054227 or GRMZM2G082034 or GRMZM2G054227 or GRMZM2G007939 or GRMZM2G446515 or GRMZM2G425398 or GRMZM2G446515 or amyb5 or GRMZM2G446515 or GRMZM2G181284 or GRMZM2G446515 or GRMZM2G025833 or GRMZM2G446515 or GRMZM2G069486 or GRMZM2G446515 or GRMZM2G175218 or GRMZM2G446515 or GRMZM2G119273 or GRMZM2G446515 or GRMZM2G462258 or GRMZM2G446515 or GRMZM5G803981 or GRMZM2G446515 or GRMZM2G450125 or GRMZM2G446515 or GRMZM2G347708 or GRMZM2G446515 or GRMZM2G082034 or GRMZM2G446515 or GRMZM2G007939 or GRMZM2G425398 or amyb5 or GRMZM2G425398 or GRMZM2G181284 or GRMZM2G425398 or GRMZM2G025833 or GRMZM2G425398 or GRMZM2G069486 or GRMZM2G425398 or GRMZM2G175218 or GRMZM2G425398 or GRMZM2G119273 or GRMZM2G425398 or GRMZM2G462258 or GRMZM2G425398 or GRMZM5G803981 or GRMZM2G425398 or GRMZM2G450125 or GRMZM2G425398 or GRMZM2G347708 or GRMZM2G425398 or GRMZM2G082034 or GRMZM2G425398 or GRMZM2G007939 or amyb5 or GRMZM2G181284 or amyb5 or GRMZM2G025833 or amyb5 or GRMZM2G069486 or amyb5 or GRMZM2G175218 or amyb5 or GRMZM2G119273 or amyb5 or GRMZM2G462258 or amyb5 or GRMZM5G803981 or amyb5 or GRMZM2G450125 or amyb5 or GRMZM2G347708 or amyb5 or GRMZM2G082034 or amyb5 or GRMZM2G007939 or GRMZM2G181284 or GRMZM2G025833 or GRMZM2G181284 or GRMZM2G069486 or GRMZM2G181284 or GRMZM2G175218 or GRMZM2G181284 or GRMZM2G119273 or GRMZM2G181284 or GRMZM2G462258 or GRMZM2G181284 or GRMZM5G803981 or GRMZM2G181284 or GRMZM2G450125 or GRMZM2G181284 or GRMZM2G347708 or GRMZM2G181284 or GRMZM2G082034 or GRMZM2G181284 or GRMZM2G007939 or GRMZM2G025833 or GRMZM2G069486 or GRMZM2G025833 or GRMZM2G175218 or GRMZM2G025833 or GRMZM2G119273 or GRMZM2G025833 or GRMZM2G462258 or GRMZM2G025833 or GRMZM5G803981 or GRMZM2G025833 or GRMZM2G450125 or GRMZM2G025833 or GRMZM2G347708 or GRMZM2G025833 or GRMZM2G082034 or GRMZM2G025833 or GRMZM2G007939 or GRMZM2G069486 or GRMZM2G175218 or GRMZM2G069486 or GRMZM2G119273 or GRMZM2G069486 or GRMZM2G462258 or GRMZM2G069486 or GRMZM5G803981 or GRMZM2G069486 or GRMZM2G450125 or GRMZM2G069486 or GRMZM2G347708 or GRMZM2G069486 or GRMZM2G082034 or GRMZM2G069486 or GRMZM2G007939 or GRMZM2G175218 or GRMZM2G119273 or GRMZM2G175218 or GRMZM2G462258 or GRMZM2G175218 or GRMZM5G803981 or GRMZM2G175218 or GRMZM2G450125 or GRMZM2G175218 or GRMZM2G347708 or GRMZM2G175218 or GRMZM2G082034 or GRMZM2G175218 or GRMZM2G007939 or GRMZM2G119273 or GRMZM2G462258 or GRMZM2G119273 or GRMZM5G803981 or GRMZM2G119273 or GRMZM2G450125 or GRMZM2G119273 or GRMZM2G347708 or GRMZM2G119273 or GRMZM2G082034 or GRMZM2G119273 or GRMZM2G007939 or GRMZM2G462258 or GRMZM5G803981 or GRMZM2G462258 or GRMZM2G450125 or GRMZM2G462258 or GRMZM2G347708 or GRMZM2G462258 or GRMZM2G082034 or GRMZM2G462258 or GRMZM2G007939 or GRMZM5G803981 or GRMZM2G450125 or GRMZM5G803981 or GRMZM2G347708 or GRMZM5G803981 or GRMZM2G082034 or GRMZM5G803981 or GRMZM2G007939 or GRMZM2G450125 or GRMZM2G347708 or GRMZM2G450125 or GRMZM2G082034 or GRMZM2G450125 or GRMZM2G007939 or GRMZM2G347708 or GRMZM2G082034 or GRMZM2G347708 or GRMZM2G007939 or GRMZM2G082034 or GRMZM2G007939

985. MR00407[q]
   1-4-Alpha-D-Glucan + 19.5 H2O → 36 H+ + 7.5 Maltose  (q)
   Genes: GRMZM2G033339 or GRMZM2G035749 or GRMZM2G033339 or GRMZM2G151468 or GRMZM2G033339 or GRMZM2G077202 or GRMZM2G033339 or GRMZM2G054227 or GRMZM2G033339 or GRMZM2G446515 or GRMZM2G033339 or GRMZM2G425398 or GRMZM2G033339 or amyb5 or GRMZM2G033339 or GRMZM2G181284 or GRMZM2G033339 or GRMZM2G025833 or GRMZM2G033339 or GRMZM2G069486 or GRMZM2G033339 or GRMZM2G175218 or GRMZM2G033339 or GRMZM2G119273 or GRMZM2G033339 or GRMZM2G462258 or GRMZM2G033339 or GRMZM5G803981 or GRMZM2G033339 or GRMZM2G450125 or GRMZM2G033339 or GRMZM2G347708 or GRMZM2G033339 or GRMZM2G082034 or GRMZM2G033339 or GRMZM2G007939 or GRMZM2G035749 or GRMZM2G151468 or GRMZM2G035749 or GRMZM2G077202 or GRMZM2G035749 or GRMZM2G054227 or GRMZM2G035749 or GRMZM2G446515 or GRMZM2G035749 or GRMZM2G425398 or GRMZM2G035749 or amyb5 or GRMZM2G035749 or GRMZM2G181284 or GRMZM2G035749 or GRMZM2G025833 or GRMZM2G035749 or GRMZM2G069486 or GRMZM2G035749 or GRMZM2G175218 or GRMZM2G035749 or GRMZM2G119273 or GRMZM2G035749 or GRMZM2G462258 or GRMZM2G035749 or GRMZM5G803981 or GRMZM2G035749 or GRMZM2G450125 or GRMZM2G035749 or GRMZM2G347708 or GRMZM2G035749 or GRMZM2G082034 or GRMZM2G035749 or GRMZM2G007939 or GRMZM2G151468 or GRMZM2G077202 or GRMZM2G151468 or GRMZM2G054227 or GRMZM2G151468 or GRMZM2G446515 or GRMZM2G151468 or GRMZM2G425398 or GRMZM2G151468 or amyb5 or GRMZM2G151468 or GRMZM2G181284 or GRMZM2G151468 or GRMZM2G025833 or GRMZM2G151468 or GRMZM2G069486 or GRMZM2G151468 or GRMZM2G175218 or GRMZM2G151468 or GRMZM2G119273 or GRMZM2G151468 or GRMZM2G462258 or GRMZM2G151468 or GRMZM5G803981 or GRMZM2G151468 or GRMZM2G450125 or GRMZM2G151468 or GRMZM2G347708 or GRMZM2G151468 or GRMZM2G082034 or GRMZM2G151468 or GRMZM2G007939 or GRMZM2G077202 or GRMZM2G054227 or GRMZM2G077202 or GRMZM2G446515 or GRMZM2G077202 or GRMZM2G425398 or GRMZM2G077202 or amyb5 or GRMZM2G077202 or GRMZM2G181284 or GRMZM2G077202 or GRMZM2G025833 or GRMZM2G077202 or GRMZM2G069486 or GRMZM2G077202 or GRMZM2G175218 or GRMZM2G077202 or GRMZM2G119273 or GRMZM2G077202 or GRMZM2G462258 or GRMZM2G077202 or GRMZM5G803981 or GRMZM2G077202 or GRMZM2G450125 or GRMZM2G077202 or GRMZM2G347708 or GRMZM2G077202 or GRMZM2G082034 or GRMZM2G077202 or GRMZM2G007939 or GRMZM2G054227 or GRMZM2G446515 or GRMZM2G054227 or GRMZM2G425398 or GRMZM2G054227 or amyb5 or GRMZM2G054227 or GRMZM2G181284 or GRMZM2G054227 or GRMZM2G025833 or GRMZM2G054227 or GRMZM2G069486 or GRMZM2G054227 or GRMZM2G175218 or GRMZM2G054227 or GRMZM2G119273 or GRMZM2G054227 or GRMZM2G462258 or GRMZM2G054227 or GRMZM5G803981 or GRMZM2G054227 or GRMZM2G450125 or GRMZM2G054227 or GRMZM2G347708 or GRMZM2G054227 or GRMZM2G082034 or GRMZM2G054227 or GRMZM2G007939 or GRMZM2G446515 or GRMZM2G425398 or GRMZM2G446515 or amyb5 or GRMZM2G446515 or GRMZM2G181284 or GRMZM2G446515 or GRMZM2G025833 or GRMZM2G446515 or GRMZM2G069486 or GRMZM2G446515 or GRMZM2G175218 or GRMZM2G446515 or GRMZM2G119273 or GRMZM2G446515 or GRMZM2G462258 or GRMZM2G446515 or GRMZM5G803981 or GRMZM2G446515 or GRMZM2G450125 or GRMZM2G446515 or GRMZM2G347708 or GRMZM2G446515 or GRMZM2G082034 or GRMZM2G446515 or GRMZM2G007939 or GRMZM2G425398 or amyb5 or GRMZM2G425398 or GRMZM2G181284 or GRMZM2G425398 or GRMZM2G025833 or GRMZM2G425398 or GRMZM2G069486 or GRMZM2G425398 or GRMZM2G175218 or GRMZM2G425398 or GRMZM2G119273 or GRMZM2G425398 or GRMZM2G462258 or GRMZM2G425398 or GRMZM5G803981 or GRMZM2G425398 or GRMZM2G450125 or GRMZM2G425398 or GRMZM2G347708 or GRMZM2G425398 or GRMZM2G082034 or GRMZM2G425398 or GRMZM2G007939 or amyb5 or GRMZM2G181284 or amyb5 or GRMZM2G025833 or amyb5 or GRMZM2G069486 or amyb5 or GRMZM2G175218 or amyb5 or GRMZM2G119273 or amyb5 or GRMZM2G462258 or amyb5 or GRMZM5G803981 or amyb5 or GRMZM2G450125 or amyb5 or GRMZM2G347708 or amyb5 or GRMZM2G082034 or amyb5 or GRMZM2G007939 or GRMZM2G181284 or GRMZM2G025833 or GRMZM2G181284 or GRMZM2G069486 or GRMZM2G181284 or GRMZM2G175218 or GRMZM2G181284 or GRMZM2G119273 or GRMZM2G181284 or GRMZM2G462258 or GRMZM2G181284 or GRMZM5G803981 or GRMZM2G181284 or GRMZM2G450125 or GRMZM2G181284 or GRMZM2G347708 or GRMZM2G181284 or GRMZM2G082034 or GRMZM2G181284 or GRMZM2G007939 or GRMZM2G025833 or GRMZM2G069486 or GRMZM2G025833 or GRMZM2G175218 or GRMZM2G025833 or GRMZM2G119273 or GRMZM2G025833 or GRMZM2G462258 or GRMZM2G025833 or GRMZM5G803981 or GRMZM2G025833 or GRMZM2G450125 or GRMZM2G025833 or GRMZM2G347708 or GRMZM2G025833 or GRMZM2G082034 or GRMZM2G025833 or GRMZM2G007939 or GRMZM2G069486 or GRMZM2G175218 or GRMZM2G069486 or GRMZM2G119273 or GRMZM2G069486 or GRMZM2G462258 or GRMZM2G069486 or GRMZM5G803981 or GRMZM2G069486 or GRMZM2G450125 or GRMZM2G069486 or GRMZM2G347708 or GRMZM2G069486 or GRMZM2G082034 or GRMZM2G069486 or GRMZM2G007939 or GRMZM2G175218 or GRMZM2G119273 or GRMZM2G175218 or GRMZM2G462258 or GRMZM2G175218 or GRMZM5G803981 or GRMZM2G175218 or GRMZM2G450125 or GRMZM2G175218 or GRMZM2G347708 or GRMZM2G175218 or GRMZM2G082034 or GRMZM2G175218 or GRMZM2G007939 or GRMZM2G119273 or GRMZM2G462258 or GRMZM2G119273 or GRMZM5G803981 or GRMZM2G119273 or GRMZM2G450125 or GRMZM2G119273 or GRMZM2G347708 or GRMZM2G119273 or GRMZM2G082034 or GRMZM2G119273 or GRMZM2G007939 or GRMZM2G462258 or GRMZM5G803981 or GRMZM2G462258 or GRMZM2G450125 or GRMZM2G462258 or GRMZM2G347708 or GRMZM2G462258 or GRMZM2G082034 or GRMZM2G462258 or GRMZM2G007939 or GRMZM5G803981 or GRMZM2G450125 or GRMZM5G803981 or GRMZM2G347708 or GRMZM5G803981 or GRMZM2G082034 or GRMZM5G803981 or GRMZM2G007939 or GRMZM2G450125 or GRMZM2G347708 or GRMZM2G450125 or GRMZM2G082034 or GRMZM2G450125 or GRMZM2G007939 or GRMZM2G347708 or GRMZM2G082034 or GRMZM2G347708 or GRMZM2G007939 or GRMZM2G082034 or GRMZM2G007939

986. MR00409[d]
   1-Kestotriose + H2O → Sucrose + D-Fructose  (d)
   Genes: ivr2 or GRMZM2G463871 or ivr2 or ivr1 or GRMZM2G463871 or ivr1

987. MR00410[d]
   6G,6-kestotetraose + H2O → 6G-Kestotetraose + D-Fructose  (d)

988. MR00416[m]
   NADP + 18-Hydroxyoleate → NADPH + 18-Oxooleate + H+  (mitochondrion)

989. MR00417[m]
   H2O + NADP + 18-Oxooleate → Octadec-9-Ene-1,18-Dioic-Acid + 2 H+ + NADPH  (mitochondrion)

990. MR00416[p]
   18-Hydroxyoleate + NADP → 18-Oxooleate + H+ + NADPH  (compartment p)

991. MR00417[p]
   H2O + NADP + 18-Oxooleate → Octadec-9-Ene-1,18-Dioic-Acid + 2 H+ + NADPH  (compartment p)

992. MR00416[n]
   NADP + 18-Hydroxyoleate → NADPH + 18-Oxooleate + H+  (nucleus)

993. MR00417[n]
   H2O + NADP + 18-Oxooleate → Octadec-9-Ene-1,18-Dioic-Acid + 2 H+ + NADPH  (nucleus)

994. MR00416[q]
   18-Hydroxyoleate + NADP → 18-Oxooleate + H+ + NADPH  (q)

995. MR00417[q]
   H2O + NADP + 18-Oxooleate → Octadec-9-Ene-1,18-Dioic-Acid + 2 H+ + NADPH  (q)

996. MR00418[p]
   Canavaninosuccinate ⇌ Fum + Canavanine  (compartment p)
   Genes: GRMZM2G124059

997. MR00419[d]
   Gibberellin A34 + 2-Ketoglutarate + Oxygen → Gibberellin A34-Catabolite + H2O + Suc + CO2 + H+  (d)

998. MR00420[d]
   Indole-3-Acetyl-Ala + H2O → L-Alanine + Indole Acetate Auxin  (d)
   Genes: GRMZM5G831795 or GRMZM2G394311

999. MR00712[d]
   S-Adenosyl-L-Methionine + Indole Acetate Auxin → Adenosyl-Homo-Cys + methyl indole-3-acetate  (d)
   Genes: GRMZM2G168299

1000. MR00281[d]
   methyl indole-3-acetate + H2O → Methanol + Indole Acetate Auxin + H+  (d)
   Genes: GRMZM2G046558 or GRMZM2G085402 or GRMZM2G046558 or GRMZM2G174315 or GRMZM2G046558 or GRMZM2G039792 or GRMZM2G046558 or GRMZM2G100716 or GRMZM2G046558 or GRMZM2G085939 or GRMZM2G046558 or GRMZM2G086702 or GRMZM2G046558 or GRMZM2G047613 or GRMZM2G046558 or GRMZM2G461666 or GRMZM2G046558 or GRMZM2G440003 or GRMZM2G046558 or GRMZM2G060760 or GRMZM2G046558 or GRMZM2G060732 or GRMZM2G046558 or GRMZM2G428987 or GRMZM2G046558 or GRMZM2G126367 or GRMZM2G046558 or GRMZM2G126371 or GRMZM2G046558 or GRMZM2G429101 or GRMZM2G046558 or GRMZM2G022934 or GRMZM2G046558 or GRMZM2G051491 or GRMZM2G085402 or GRMZM2G174315 or GRMZM2G085402 or GRMZM2G039792 or GRMZM2G085402 or GRMZM2G100716 or GRMZM2G085402 or GRMZM2G085939 or GRMZM2G085402 or GRMZM2G086702 or GRMZM2G085402 or GRMZM2G047613 or GRMZM2G085402 or GRMZM2G461666 or GRMZM2G085402 or GRMZM2G440003 or GRMZM2G085402 or GRMZM2G060760 or GRMZM2G085402 or GRMZM2G060732 or GRMZM2G085402 or GRMZM2G428987 or GRMZM2G085402 or GRMZM2G126367 or GRMZM2G085402 or GRMZM2G126371 or GRMZM2G085402 or GRMZM2G429101 or GRMZM2G085402 or GRMZM2G022934 or GRMZM2G085402 or GRMZM2G051491 or GRMZM2G174315 or GRMZM2G039792 or GRMZM2G174315 or GRMZM2G100716 or GRMZM2G174315 or GRMZM2G085939 or GRMZM2G174315 or GRMZM2G086702 or GRMZM2G174315 or GRMZM2G047613 or GRMZM2G174315 or GRMZM2G461666 or GRMZM2G174315 or GRMZM2G440003 or GRMZM2G174315 or GRMZM2G060760 or GRMZM2G174315 or GRMZM2G060732 or GRMZM2G174315 or GRMZM2G428987 or GRMZM2G174315 or GRMZM2G126367 or GRMZM2G174315 or GRMZM2G126371 or GRMZM2G174315 or GRMZM2G429101 or GRMZM2G174315 or GRMZM2G022934 or GRMZM2G174315 or GRMZM2G051491 or GRMZM2G039792 or GRMZM2G100716 or GRMZM2G039792 or GRMZM2G085939 or GRMZM2G039792 or GRMZM2G086702 or GRMZM2G039792 or GRMZM2G047613 or GRMZM2G039792 or GRMZM2G461666 or GRMZM2G039792 or GRMZM2G440003 or GRMZM2G039792 or GRMZM2G060760 or GRMZM2G039792 or GRMZM2G060732 or GRMZM2G039792 or GRMZM2G428987 or GRMZM2G039792 or GRMZM2G126367 or GRMZM2G039792 or GRMZM2G126371 or GRMZM2G039792 or GRMZM2G429101 or GRMZM2G039792 or GRMZM2G022934 or GRMZM2G039792 or GRMZM2G051491 or GRMZM2G100716 or GRMZM2G085939 or GRMZM2G100716 or GRMZM2G086702 or GRMZM2G100716 or GRMZM2G047613 or GRMZM2G100716 or GRMZM2G461666 or GRMZM2G100716 or GRMZM2G440003 or GRMZM2G100716 or GRMZM2G060760 or GRMZM2G100716 or GRMZM2G060732 or GRMZM2G100716 or GRMZM2G428987 or GRMZM2G100716 or GRMZM2G126367 or GRMZM2G100716 or GRMZM2G126371 or GRMZM2G100716 or GRMZM2G429101 or GRMZM2G100716 or GRMZM2G022934 or GRMZM2G100716 or GRMZM2G051491 or GRMZM2G085939 or GRMZM2G086702 or GRMZM2G085939 or GRMZM2G047613 or GRMZM2G085939 or GRMZM2G461666 or GRMZM2G085939 or GRMZM2G440003 or GRMZM2G085939 or GRMZM2G060760 or GRMZM2G085939 or GRMZM2G060732 or GRMZM2G085939 or GRMZM2G428987 or GRMZM2G085939 or GRMZM2G126367 or GRMZM2G085939 or GRMZM2G126371 or GRMZM2G085939 or GRMZM2G429101 or GRMZM2G085939 or GRMZM2G022934 or GRMZM2G085939 or GRMZM2G051491 or GRMZM2G086702 or GRMZM2G047613 or GRMZM2G086702 or GRMZM2G461666 or GRMZM2G086702 or GRMZM2G440003 or GRMZM2G086702 or GRMZM2G060760 or GRMZM2G086702 or GRMZM2G060732 or GRMZM2G086702 or GRMZM2G428987 or GRMZM2G086702 or GRMZM2G126367 or GRMZM2G086702 or GRMZM2G126371 or GRMZM2G086702 or GRMZM2G429101 or GRMZM2G086702 or GRMZM2G022934 or GRMZM2G086702 or GRMZM2G051491 or GRMZM2G047613 or GRMZM2G461666 or GRMZM2G047613 or GRMZM2G440003 or GRMZM2G047613 or GRMZM2G060760 or GRMZM2G047613 or GRMZM2G060732 or GRMZM2G047613 or GRMZM2G428987 or GRMZM2G047613 or GRMZM2G126367 or GRMZM2G047613 or GRMZM2G126371 or GRMZM2G047613 or GRMZM2G429101 or GRMZM2G047613 or GRMZM2G022934 or GRMZM2G047613 or GRMZM2G051491 or GRMZM2G461666 or GRMZM2G440003 or GRMZM2G461666 or GRMZM2G060760 or GRMZM2G461666 or GRMZM2G060732 or GRMZM2G461666 or GRMZM2G428987 or GRMZM2G461666 or GRMZM2G126367 or GRMZM2G461666 or GRMZM2G126371 or GRMZM2G461666 or GRMZM2G429101 or GRMZM2G461666 or GRMZM2G022934 or GRMZM2G461666 or GRMZM2G051491 or GRMZM2G440003 or GRMZM2G060760 or GRMZM2G440003 or GRMZM2G060732 or GRMZM2G440003 or GRMZM2G428987 or GRMZM2G440003 or GRMZM2G126367 or GRMZM2G440003 or GRMZM2G126371 or GRMZM2G440003 or GRMZM2G429101 or GRMZM2G440003 or GRMZM2G022934 or GRMZM2G440003 or GRMZM2G051491 or GRMZM2G060760 or GRMZM2G060732 or GRMZM2G060760 or GRMZM2G428987 or GRMZM2G060760 or GRMZM2G126367 or GRMZM2G060760 or GRMZM2G126371 or GRMZM2G060760 or GRMZM2G429101 or GRMZM2G060760 or GRMZM2G022934 or GRMZM2G060760 or GRMZM2G051491 or GRMZM2G060732 or GRMZM2G428987 or GRMZM2G060732 or GRMZM2G126367 or GRMZM2G060732 or GRMZM2G126371 or GRMZM2G060732 or GRMZM2G429101 or GRMZM2G060732 or GRMZM2G022934 or GRMZM2G060732 or GRMZM2G051491 or GRMZM2G428987 or GRMZM2G126367 or GRMZM2G428987 or GRMZM2G126371 or GRMZM2G428987 or GRMZM2G429101 or GRMZM2G428987 or GRMZM2G022934 or GRMZM2G428987 or GRMZM2G051491 or GRMZM2G126367 or GRMZM2G126371 or GRMZM2G126367 or GRMZM2G429101 or GRMZM2G126367 or GRMZM2G022934 or GRMZM2G126367 or GRMZM2G051491 or GRMZM2G126371 or GRMZM2G429101 or GRMZM2G126371 or GRMZM2G022934 or GRMZM2G126371 or GRMZM2G051491 or GRMZM2G429101 or GRMZM2G022934 or GRMZM2G429101 or GRMZM2G051491 or GRMZM2G022934 or GRMZM2G051491

1001. MR00421[d]
   Indole-3-Acetyl-Leu + H2O → L-Leucine + Indole Acetate Auxin  (d)
   Genes: GRMZM5G831795 or GRMZM2G394311

1002. MR00422[q]
   6-Phospho-D-Gluconate + NAD → D-Ribulose 5-Phosphate + NADH + CO2  (q)
   Genes: GRMZM2G002656 or GRMZM2G413647 or GRMZM2G002656 or AC209860.3_FGP004 or GRMZM2G002656 or GRMZM2G398473 or GRMZM2G002656 or pgd2 or GRMZM2G002656 or GRMZM2G431708 or GRMZM2G002656 or GRMZM2G074454 or GRMZM2G002656 or GRMZM2G014813 or GRMZM2G002656 or GRMZM2G440208 or GRMZM2G002656 or GRMZM2G153984 or GRMZM2G002656 or GRMZM2G068665 or GRMZM2G002656 or pdh1 or GRMZM2G002656 or GRMZM2G006620 or GRMZM2G002656 or GRMZM5G818186 or GRMZM2G002656 or GRMZM5G848696 or GRMZM2G413647 or AC209860.3_FGP004 or GRMZM2G413647 or GRMZM2G398473 or GRMZM2G413647 or pgd2 or GRMZM2G413647 or GRMZM2G431708 or GRMZM2G413647 or GRMZM2G074454 or GRMZM2G413647 or GRMZM2G014813 or GRMZM2G413647 or GRMZM2G440208 or GRMZM2G413647 or GRMZM2G153984 or GRMZM2G413647 or GRMZM2G068665 or GRMZM2G413647 or pdh1 or GRMZM2G413647 or GRMZM2G006620 or GRMZM2G413647 or GRMZM5G818186 or GRMZM2G413647 or GRMZM5G848696 or AC209860.3_FGP004 or GRMZM2G398473 or AC209860.3_FGP004 or pgd2 or AC209860.3_FGP004 or GRMZM2G431708 or AC209860.3_FGP004 or GRMZM2G074454 or AC209860.3_FGP004 or GRMZM2G014813 or AC209860.3_FGP004 or GRMZM2G440208 or AC209860.3_FGP004 or GRMZM2G153984 or AC209860.3_FGP004 or GRMZM2G068665 or AC209860.3_FGP004 or pdh1 or AC209860.3_FGP004 or GRMZM2G006620 or AC209860.3_FGP004 or GRMZM5G818186 or AC209860.3_FGP004 or GRMZM5G848696 or GRMZM2G398473 or pgd2 or GRMZM2G398473 or GRMZM2G431708 or GRMZM2G398473 or GRMZM2G074454 or GRMZM2G398473 or GRMZM2G014813 or GRMZM2G398473 or GRMZM2G440208 or GRMZM2G398473 or GRMZM2G153984 or GRMZM2G398473 or GRMZM2G068665 or GRMZM2G398473 or pdh1 or GRMZM2G398473 or GRMZM2G006620 or GRMZM2G398473 or GRMZM5G818186 or GRMZM2G398473 or GRMZM5G848696 or pgd2 or GRMZM2G431708 or pgd2 or GRMZM2G074454 or pgd2 or GRMZM2G014813 or pgd2 or GRMZM2G440208 or pgd2 or GRMZM2G153984 or pgd2 or GRMZM2G068665 or pgd2 or pdh1 or pgd2 or GRMZM2G006620 or pgd2 or GRMZM5G818186 or pgd2 or GRMZM5G848696 or GRMZM2G431708 or GRMZM2G074454 or GRMZM2G431708 or GRMZM2G014813 or GRMZM2G431708 or GRMZM2G440208 or GRMZM2G431708 or GRMZM2G153984 or GRMZM2G431708 or GRMZM2G068665 or GRMZM2G431708 or pdh1 or GRMZM2G431708 or GRMZM2G006620 or GRMZM2G431708 or GRMZM5G818186 or GRMZM2G431708 or GRMZM5G848696 or GRMZM2G074454 or GRMZM2G014813 or GRMZM2G074454 or GRMZM2G440208 or GRMZM2G074454 or GRMZM2G153984 or GRMZM2G074454 or GRMZM2G068665 or GRMZM2G074454 or pdh1 or GRMZM2G074454 or GRMZM2G006620 or GRMZM2G074454 or GRMZM5G818186 or GRMZM2G074454 or GRMZM5G848696 or GRMZM2G014813 or GRMZM2G440208 or GRMZM2G014813 or GRMZM2G153984 or GRMZM2G014813 or GRMZM2G068665 or GRMZM2G014813 or pdh1 or GRMZM2G014813 or GRMZM2G006620 or GRMZM2G014813 or GRMZM5G818186 or GRMZM2G014813 or GRMZM5G848696 or GRMZM2G440208 or GRMZM2G153984 or GRMZM2G440208 or GRMZM2G068665 or GRMZM2G440208 or pdh1 or GRMZM2G440208 or GRMZM2G006620 or GRMZM2G440208 or GRMZM5G818186 or GRMZM2G440208 or GRMZM5G848696 or GRMZM2G153984 or GRMZM2G068665 or GRMZM2G153984 or pdh1 or GRMZM2G153984 or GRMZM2G006620 or GRMZM2G153984 or GRMZM5G818186 or GRMZM2G153984 or GRMZM5G848696 or GRMZM2G068665 or pdh1 or GRMZM2G068665 or GRMZM2G006620 or GRMZM2G068665 or GRMZM5G818186 or GRMZM2G068665 or GRMZM5G848696 or pdh1 or GRMZM2G006620 or pdh1 or GRMZM5G818186 or pdh1 or GRMZM5G848696 or GRMZM2G006620 or GRMZM5G818186 or GRMZM2G006620 or GRMZM5G848696 or GRMZM5G818186 or GRMZM5G848696

1003. MR00424[m]
   D-Glyceraldehyde 3-Phosphate + H2O + NAD ⇌ 3-Phospho-D-Glycerate + 2 H+ + NADH  (mitochondrion)
   Genes: rf2 or aldh2

1004. MR00427[c]
   Fatty-Aldehydes + H2O + NAD ⇌ Fatty Acid + H+ + NADH  (cytosol)

1005. MR00428[d]
   5-Dehydroavenasterol + 2 NADPH → Isofucosterol + 2 NADP  (d)

1006. MR00940[d]
   Isofucosterol → Delta24-25-sitosterol  (d)

1007. MR00429[d]
   Delta24-25-sitosterol + H+ + NADPH → Beta-Sitosterol + NADP  (d)

1008. MR00431[d]
   Beta-Sitosterol + Oxygen + H+ + NADPH → 2 H2O + Stigmasterol + NADP  (d)

1009. MR00432[d]
   Isopentenyladenosine-5'-Triphosphate + H2O + NADPH → Trans-Zeatin Riboside Triphosphate + 3 H+ + NADP  (d)

1010. MR00433[d]
   Isopentenyladenosine-5'-Diphosphate + H2O + NADPH → Trans-Zeatin Riboside Diphosphate + 3 H+ + NADP  (d)

1011. MR00434[d]
   N6-(Delta2-Isopentenyl)-Adenosine 5'-Monophosphate + H2O + NADPH → Trans-Zeatin Riboside Monophosphate + 3 H+ + NADP  (d)

1012. MR00436[d]
   H2O + Trans-Zeatin Riboside Monophosphate → Zeatin + D-Ribose 5-Phosphate  (d)

1013. MR00440[d]
   H2O + H+ + FAD + Zeatin → 3-methyl-4-trans-hydroxy-2-butenal + FADH2 + Adenine  (d)
   Genes: GRMZM2G122340 or GRMZM2G303707 or GRMZM2G122340 or GRMZM2G325612 or GRMZM2G122340 or GRMZM2G167220 or GRMZM2G122340 or GRMZM2G024476 or GRMZM2G122340 or GRMZM2G170446 or GRMZM2G122340 or GRMZM2G114427 or GRMZM2G122340 or GRMZM2G134634 or GRMZM2G122340 or GRMZM2G162048 or GRMZM2G122340 or cko1 or GRMZM2G122340 or GRMZM2G050997 or GRMZM2G122340 or GRMZM5G817173 or GRMZM2G122340 or GRMZM2G008792 or GRMZM2G122340 or GRMZM2G348452 or GRMZM2G122340 or GRMZM2G404443 or GRMZM2G303707 or GRMZM2G325612 or GRMZM2G303707 or GRMZM2G167220 or GRMZM2G303707 or GRMZM2G024476 or GRMZM2G303707 or GRMZM2G170446 or GRMZM2G303707 or GRMZM2G114427 or GRMZM2G303707 or GRMZM2G134634 or GRMZM2G303707 or GRMZM2G162048 or GRMZM2G303707 or cko1 or GRMZM2G303707 or GRMZM2G050997 or GRMZM2G303707 or GRMZM5G817173 or GRMZM2G303707 or GRMZM2G008792 or GRMZM2G303707 or GRMZM2G348452 or GRMZM2G303707 or GRMZM2G404443 or GRMZM2G325612 or GRMZM2G167220 or GRMZM2G325612 or GRMZM2G024476 or GRMZM2G325612 or GRMZM2G170446 or GRMZM2G325612 or GRMZM2G114427 or GRMZM2G325612 or GRMZM2G134634 or GRMZM2G325612 or GRMZM2G162048 or GRMZM2G325612 or cko1 or GRMZM2G325612 or GRMZM2G050997 or GRMZM2G325612 or GRMZM5G817173 or GRMZM2G325612 or GRMZM2G008792 or GRMZM2G325612 or GRMZM2G348452 or GRMZM2G325612 or GRMZM2G404443 or GRMZM2G167220 or GRMZM2G024476 or GRMZM2G167220 or GRMZM2G170446 or GRMZM2G167220 or GRMZM2G114427 or GRMZM2G167220 or GRMZM2G134634 or GRMZM2G167220 or GRMZM2G162048 or GRMZM2G167220 or cko1 or GRMZM2G167220 or GRMZM2G050997 or GRMZM2G167220 or GRMZM5G817173 or GRMZM2G167220 or GRMZM2G008792 or GRMZM2G167220 or GRMZM2G348452 or GRMZM2G167220 or GRMZM2G404443 or GRMZM2G024476 or GRMZM2G170446 or GRMZM2G024476 or GRMZM2G114427 or GRMZM2G024476 or GRMZM2G134634 or GRMZM2G024476 or GRMZM2G162048 or GRMZM2G024476 or cko1 or GRMZM2G024476 or GRMZM2G050997 or GRMZM2G024476 or GRMZM5G817173 or GRMZM2G024476 or GRMZM2G008792 or GRMZM2G024476 or GRMZM2G348452 or GRMZM2G024476 or GRMZM2G404443 or GRMZM2G170446 or GRMZM2G114427 or GRMZM2G170446 or GRMZM2G134634 or GRMZM2G170446 or GRMZM2G162048 or GRMZM2G170446 or cko1 or GRMZM2G170446 or GRMZM2G050997 or GRMZM2G170446 or GRMZM5G817173 or GRMZM2G170446 or GRMZM2G008792 or GRMZM2G170446 or GRMZM2G348452 or GRMZM2G170446 or GRMZM2G404443 or GRMZM2G114427 or GRMZM2G134634 or GRMZM2G114427 or GRMZM2G162048 or GRMZM2G114427 or cko1 or GRMZM2G114427 or GRMZM2G050997 or GRMZM2G114427 or GRMZM5G817173 or GRMZM2G114427 or GRMZM2G008792 or GRMZM2G114427 or GRMZM2G348452 or GRMZM2G114427 or GRMZM2G404443 or GRMZM2G134634 or GRMZM2G162048 or GRMZM2G134634 or cko1 or GRMZM2G134634 or GRMZM2G050997 or GRMZM2G134634 or GRMZM5G817173 or GRMZM2G134634 or GRMZM2G008792 or GRMZM2G134634 or GRMZM2G348452 or GRMZM2G134634 or GRMZM2G404443 or GRMZM2G162048 or cko1 or GRMZM2G162048 or GRMZM2G050997 or GRMZM2G162048 or GRMZM5G817173 or GRMZM2G162048 or GRMZM2G008792 or GRMZM2G162048 or GRMZM2G348452 or GRMZM2G162048 or GRMZM2G404443 or cko1 or GRMZM2G050997 or cko1 or GRMZM5G817173 or cko1 or GRMZM2G008792 or cko1 or GRMZM2G348452 or cko1 or GRMZM2G404443 or GRMZM2G050997 or GRMZM5G817173 or GRMZM2G050997 or GRMZM2G008792 or GRMZM2G050997 or GRMZM2G348452 or GRMZM2G050997 or GRMZM2G404443 or GRMZM5G817173 or GRMZM2G008792 or GRMZM5G817173 or GRMZM2G348452 or GRMZM5G817173 or GRMZM2G404443 or GRMZM2G008792 or GRMZM2G348452 or GRMZM2G008792 or GRMZM2G404443 or GRMZM2G348452 or GRMZM2G404443

1014. MR00435[d]
   H2O + N6-(Delta2-Isopentenyl)-Adenosine 5'-Monophosphate → N6-(Delta2-Isopentenyl)-Adenine + D-Ribose 5-Phosphate  (d)

1015. MR00437[d]
   H2O + N6-(Delta2-Isopentenyl)-Adenine → 2 H+ + Zeatin  (d)